Pathway: Metabolic pathways - Rhizobium etli bv. mimosae IE4771 (part 7 of 10)
KEGG pathway rei01100
Organism: Rhizobium etli bv. mimosae IE4771 (Prokaryotes > Bacteria > Alphaproteobacteria > Rhizobium)
Genes are placed on KEGG's reference pathway by orthology. The organism may not use every step.

Further reactions
L-Glutamate <=> D-Glutamate (R00260, EC 5.1.1.3). Catalysed by glutamate racemase: murI (IE4771_CH02444).
2-Oxoglutarate <=> L-Glutamate. 2 L-Glutamate + NADP+ <=> L-Glutamine + 2-Oxoglutarate + NADPH + H+ (R00114, EC 1.4.1.13). Catalysed by glutamate synthase (NADPH) large chain: gltB; glutamate synthase (NADPH) small chain: gltD.
L-Glutamate <=> (S)-1-Pyrroline-5-carboxylate. (S)-1-Pyrroline-5-carboxylate + NAD+ + 2 H2O <=> L-Glutamate + NADH + H+ (R00707, EC 1.2.1.88). Catalysed by RHH-type transcriptional regulator, proline utilization regulon repressor / proline dehydrogenase / delta 1-pyrroline-5-carboxylate dehydrogenase: putA.
2-Oxoglutarate <=> L-Glutamate. L-Glutamate + NAD+ + H2O <=> 2-Oxoglutarate + Ammonia + NADH + H+ (R00243, EC 1.4.1.2, 1.4.1.3). Catalysed by glutamate dehydrogenase (NAD(P)+): IE4771_PB00269; glutamate dehydrogenase: gdhB (IE4771_CH04440).
Glyoxylate <=> Glycolate. Glycolate + NADP+ <=> Glyoxylate + NADPH + H+ (R00465, EC 1.1.1.79). Catalysed by glyoxylate/hydroxypyruvate reductase: ghrA-1, ghrA-2.
(4R)-4-Hydroxy-2-oxoglutarate <=> L-erythro-4-Hydroxyglutamate. L-erythro-4-Hydroxyglutamate + 2-Oxoglutarate <=> (4R)-4-Hydroxy-2-oxoglutarate + L-Glutamate (R05052, EC 2.6.1.1). Catalysed by aspartate aminotransferase: aatA-1, aatA-2.
L-erythro-4-Hydroxyglutamate <=> L-1-Pyrroline-3-hydroxy-5-carboxylate. L-1-Pyrroline-3-hydroxy-5-carboxylate + NAD+ + 2 H2O <=> L-erythro-4-Hydroxyglutamate + NADH + H+ (R04444, EC 1.2.1.88). Catalysed by RHH-type transcriptional regulator, proline utilization regulon repressor / proline dehydrogenase / delta 1-pyrroline-5-carboxylate dehydrogenase: putA.
L-erythro-4-Hydroxyglutamate <=> L-1-Pyrroline-3-hydroxy-5-carboxylate. L-1-Pyrroline-3-hydroxy-5-carboxylate + NADP+ + 2 H2O <=> L-erythro-4-Hydroxyglutamate + NADPH + H+ (R04445, EC 1.2.1.88). Catalysed by RHH-type transcriptional regulator, proline utilization regulon repressor / proline dehydrogenase / delta 1-pyrroline-5-carboxylate dehydrogenase: putA.
L-erythro-4-Hydroxyglutamate <=> L-4-Hydroxyglutamate semialdehyde. L-erythro-4-Hydroxyglutamate + NADH + H+ <=> L-4-Hydroxyglutamate semialdehyde + NAD+ + H2O (R05051, EC 1.2.1.88). Catalysed by RHH-type transcriptional regulator, proline utilization regulon repressor / proline dehydrogenase / delta 1-pyrroline-5-carboxylate dehydrogenase: putA.
(4R)-4-Hydroxy-2-oxoglutarate <=> L-erythro-4-Hydroxyglutamate. D-Aspartate + (4R)-4-Hydroxy-2-oxoglutarate <=> Oxaloacetate + L-erythro-4-Hydroxyglutamate (R05053, EC 2.6.1.21). Catalysed by D-alanine transaminase: dat (IE4771_CH02109).
Glyoxylate <=> Glycolate. Glycolate + Acceptor <=> Glyoxylate + Reduced acceptor (R00476, EC 1.1.99.14). Catalysed by glycolate dehydrogenase FAD-linked subunit: glcD; glycolate dehydrogenase FAD-binding subunit: glcE; glycolate dehydrogenase iron-sulfur subunit: glcF.
Pyridoxine <=> Pyridoxine phosphate. ATP + Pyridoxine <=> ADP + Pyridoxine phosphate (R01909, EC 2.7.1.35). Catalysed by pyridoxine kinase: pdxY (IE4771_CH04438).
Hydroxypyruvate <=> 2-Hydroxy-3-oxopropanoate (R01394, EC 5.3.1.22). Catalysed by hydroxypyruvate isomerase: IE4771_CH03639, IE4771_PD00542.
Glycine <=> L-2-Amino-3-oxobutanoic acid. Acetyl-CoA + Glycine <=> CoA + L-2-Amino-3-oxobutanoic acid (R00371, EC 2.3.1.29). Catalysed by glycine C-acetyltransferase: IE4771_CH03216.
Glycine <=> L-Threonine. L-Threonine <=> Glycine + Acetaldehyde (R00751, EC 4.1.2.48). Catalysed by threonine aldolase: ltaE-1 (IE4771_CH03880), ltaE-2 (IE4771_PD00592).
L-Threonine <=> L-2-Amino-3-oxobutanoic acid. L-Threonine + NAD+ <=> L-2-Amino-3-oxobutanoic acid + NADH + H+ (R01465, EC 1.1.1.103). Catalysed by threonine 3-dehydrogenase: tdh (IE4771_CH03215).
L-Aspartate <=> D-Aspartate (R00491, EC 5.1.1.13). Catalysed by aspartate racemase: IE4771_CH02928.
Pyruvate <=> (S)-Lactate. (S)-Lactate + 2 Ferricytochrome c <=> Pyruvate + 2 Ferrocytochrome c + 2 H+ (R00196, EC 1.1.2.3). Catalysed by L-lactate dehydrogenase (cytochrome): lldD-1 (IE4771_CH00466), lldD-2 (IE4771_CH01933), lldD-3 (IE4771_CH03394).
Acetate <=> Acetyl adenylate. ATP + Acetate <=> Diphosphate + Acetyl adenylate (R00316, EC 6.2.1.1). Catalysed by acetyl-CoA synthetase: IE4771_CH04087, acsA-1, acsA-2.
Acetyl adenylate <=> Acetyl-CoA. Acetyl adenylate + CoA <=> AMP + Acetyl-CoA (R00236, EC 6.2.1.1). Catalysed by acetyl-CoA synthetase: IE4771_CH04087, acsA-1, acsA-2.
Acetaldehyde <=> Acetate. Acetaldehyde + NAD+ + H2O <=> Acetate + NADH + H+ (R00710, EC 1.2.1.3). Catalysed by aldehyde dehydrogenase (NAD+): IE4771_PD00350, IE4771_PD00611.
Acetaldehyde <=> Acetate. Acetaldehyde + NADP+ + H2O <=> Acetate + NADPH + H+ (R00711, EC 1.2.1.-). Catalysed by aldehyde dehydrogenase: IE4771_CH04051.
Methylphosphonate <=> alpha-D-Ribose 1-methylphosphonate 5-triphosphate. ATP + Methylphosphonate <=> alpha-D-Ribose 1-methylphosphonate 5-triphosphate + Adenine (R10185, EC 2.7.8.37). Catalysed by alpha-D-ribose 1-methylphosphonate 5-triphosphate synthase subunit PhnL: phnL (IE4771_CH00182); alpha-D-ribose 1-methylphosphonate 5-triphosphate synthase subunit PhnI: phnI (IE4771_CH00185); alpha-D-ribose 1-methylphosphonate 5-triphosphate synthase subunit PhnH: phnH (IE4771_CH00186); alpha-D-ribose 1-methylphosphonate 5-triphosphate synthase subunit PhnG: phnG (IE4771_CH00187).
alpha-D-Ribose 1-methylphosphonate 5-triphosphate <=> alpha-D-Ribose 1-methylphosphonate 5-phosphate. alpha-D-Ribose 1-methylphosphonate 5-triphosphate + H2O <=> alpha-D-Ribose 1-methylphosphonate 5-phosphate + Diphosphate (R10186, EC 3.6.1.63). Catalysed by alpha-D-ribose 1-methylphosphonate 5-triphosphate diphosphatase: phnM-1 (IE4771_CH00175), phnM-2 (IE4771_CH01539).
alpha-D-Ribose 1-methylphosphonate 5-phosphate <=> alpha-D-Ribose 1,2-cyclic phosphate 5-phosphate. alpha-D-Ribose 1-methylphosphonate 5-phosphate + S-Adenosyl-L-methionine + Reduced acceptor <=> alpha-D-Ribose 1,2-cyclic phosphate 5-phosphate + Methane + L-Methionine + 5'-Deoxyadenosine + Acceptor (R10204, EC 4.7.1.1). Catalysed by alpha-D-ribose 1-methylphosphonate 5-phosphate C-P lyase: phnJ (IE4771_CH00184).
alpha-D-Ribose 1,2-cyclic phosphate 5-phosphate <=> D-Ribose 1,5-bisphosphate. alpha-D-Ribose 1,2-cyclic phosphate 5-phosphate + H2O <=> D-Ribose 1,5-bisphosphate (R10205, EC 3.1.4.55). Catalysed by phosphoribosyl 1,2-cyclic phosphate phosphodiesterase: IE4771_CH02255.
D-Ribose 1,5-bisphosphate <=> 5-Phospho-alpha-D-ribose 1-diphosphate. D-Ribose 1,5-bisphosphate + ATP <=> 5-Phospho-alpha-D-ribose 1-diphosphate + ADP (R06836, EC 2.7.4.23). Catalysed by ribose 1,5-bisphosphokinase: phnN (IE4771_CH00174).
(S)-Lactate <=> Lactoyl-CoA. Lactoyl-CoA + Propanoate <=> (S)-Lactate + Propanoyl-CoA (R01449, EC 2.8.3.1). Catalysed by propionate CoA-transferase: IE4771_CH01787.
Pyruvate <=> (R)-Lactate. (R)-Lactate + 2 Ferricytochrome c <=> Pyruvate + 2 Ferrocytochrome c + 2 H+ (R00197, EC 1.1.2.4). Catalysed by D-lactate dehydrogenase (cytochrome): IE4771_CH03059, IE4771_PE00161.
Acetyl phosphate <=> Acetate. Acetyl phosphate + H2O <=> Acetate + Orthophosphate (R00317, EC 3.6.1.7). Catalysed by acylphosphatase: acyP (IE4771_CH02505).
Pyruvate <=> Acetyl-CoA. Pyruvate + CoA + NAD+ <=> Acetyl-CoA + CO2 + NADH + H+ (R00209, EC 1.2.1.104). Catalysed by pyruvate dehydrogenase E1 component subunit alpha: pdhA (IE4771_CH02065); pyruvate dehydrogenase E1 component subunit beta: pdhB (IE4771_CH02066); dihydrolipoyl dehydrogenase: lpdA, IE4771_CH04207, lpdV; pyruvate dehydrogenase E2 component (dihydrolipoyllysine-residue acetyltransferase): pdhC (IE4771_CH02067).
Pyruvate <=> L-Cysteine. L-Cysteine + H2O <=> Hydrogen sulfide + Pyruvate + Ammonia (R00782, EC 4.4.1.13). Catalysed by cysteine-S-conjugate beta-lyase: metC; cysteine-S-conjugate beta-lyase: IE4771_CH02090.
L-Cystine <=> Thiocysteine. L-Cystine + H2O <=> Pyruvate + Ammonia + Thiocysteine (R02408, EC 4.4.1.13). Catalysed by cysteine-S-conjugate beta-lyase: metC; cysteine-S-conjugate beta-lyase: IE4771_CH02090.
L-Cysteate <=> 3-Sulfopyruvate. L-Cysteate + 2-Oxoglutarate <=> 3-Sulfopyruvate + L-Glutamate (R02433, EC 2.6.1.1). Catalysed by aspartate aminotransferase: aatA-1, aatA-2.
Pyruvate <=> D-Alanine. D-Alanine + 2-Oxoglutarate <=> Pyruvate + D-Glutamate (R01148, EC 2.6.1.21). Catalysed by D-alanine transaminase: dat.
D-Alanine <=> D-Alanyl-D-alanine. ATP + 2 D-Alanine <=> ADP + Orthophosphate + D-Alanyl-D-alanine (R01150, EC 6.3.2.4). Catalysed by D-alanine-D-alanine ligase: ddlA (IE4771_CH02598), ddl (IE4771_CH03106).
Pyruvate <=> D-Alanine. D-Amino acid + Pyruvate <=> 2-Oxo acid + D-Alanine (R01344, EC 2.6.1.21). Catalysed by D-alanine transaminase: dat.
Pyruvate <=> Mercaptopyruvate. Mercaptopyruvate + Thioredoxin <=> Hydrogen sulfide + Pyruvate + Thioredoxin disulfide (R03105, EC 2.8.1.2). Catalysed by thiosulfate/3-mercaptopyruvate sulfurtransferase: sseA (IE4771_CH01857).
3-Sulfinylpyruvate <=> 3-Sulfino-L-alanine. 3-Sulfino-L-alanine + 2-Oxoglutarate <=> 3-Sulfinylpyruvate + L-Glutamate (R02619, EC 2.6.1.1). Catalysed by aspartate aminotransferase: aatA-1, aatA-2.
L-Cysteine + [Enzyme]-cysteine <=> [Enzyme]-S-sulfanylcysteine. [Enzyme]-cysteine + L-Cysteine <=> [Enzyme]-S-sulfanylcysteine + L-Alanine (R07460, EC 2.8.1.7). Catalysed by cysteine desulfurase: IE4771_CH02394, nifS (IE4771_PB00187).
Mercaptopyruvate <=> L-Cysteine. L-Cysteine + 2-Oxoglutarate <=> Mercaptopyruvate + Glutamate (R00896, EC 2.6.1.1). Catalysed by aspartate aminotransferase: aatA-1, aatA-2.
Methylglyoxal <=> Hydroxyacetone. Methylglyoxal + NADH + H+ <=> Hydroxyacetone + NAD+ (R10718, EC 1.1.1.-). Catalysed by methylglyoxal reductase: IE4771_PE00426.
Phosphoenolpyruvate <=> Pyruvate. Nucleoside triphosphate + Pyruvate <=> NDP + Phosphoenolpyruvate (R02320, EC 2.7.1.40). Catalysed by pyruvate kinase: IE4771_CH03854.
Oxaloacetate <=> L-Aspartate. L-Aspartate + H2O + Oxygen <=> Oxaloacetate + Ammonia + Hydrogen peroxide (R00357, EC 1.4.3.16). Catalysed by L-aspartate oxidase: nadB.
Glyoxylate <=> Glycolate. Glycolate + NAD+ <=> Glyoxylate + NADH + H+ (R00717, EC 1.1.1.26). Catalysed by glyoxylate reductase: gyaR-1.
2-Oxoglutarate <=> Succinyl-CoA. 2-Oxoglutarate + CoA + NAD+ <=> Succinyl-CoA + CO2 + NADH + H+ (R08549, EC 1.2.1.105). Catalysed by 2-oxoglutarate dehydrogenase E1 component: sucA; dihydrolipoyl dehydrogenase: lpdA, IE4771_CH04207, lpdV; 2-oxoglutarate dehydrogenase E2 component (dihydrolipoamide succinyltransferase): sucB.
D-Glutamate <=> D-Glutamine. D-Glutamine + H2O <=> D-Glutamate + Ammonia (R01579, EC 3.5.1.2). Catalysed by glutaminase: glsA; phosphoribosylformylglycinamidine synthase subunit PurQ / glutaminase: purQ.
Long-chain acyl-[acyl-carrier protein] <=> 5'-Methylthioadenosine. Acyl-[acyl-carrier protein] + S-Adenosyl-L-methionine <=> Acyl-carrier protein + 5'-Methylthioadenosine + N-Acyl-L-homoserine lactone (R08940, EC 2.3.1.184). Catalysed by acyl homoserine lactone synthase: raiI-1 (IE4771_CH03188); acyl homoserine lactone synthase: raiI-2 (IE4771_PD00500); acyl homoserine lactone synthase: traI-1 (IE4771_PA00226), traI-2 (IE4771_PB00397).
Succinate semialdehyde <=> 2,4-Dihydroxyhept-2-enedioate. Succinate semialdehyde + Pyruvate <=> 2,4-Dihydroxyhept-2-enedioate (R01647, EC 4.1.2.52). Catalysed by 4-hydroxy-2-oxoheptanedioate aldolase: hpcH (IE4771_CH02022), IE4771_PC00262.
2-Hydroxy-6-oxoocta-2,4,7-trienoate <=> 3-Vinylcatechol. 3-Vinylcatechol + Oxygen <=> 2-Hydroxy-6-oxoocta-2,4,7-trienoate (R05404, EC 1.13.11.2). Catalysed by catechol 2,3-dioxygenase: IE4771_CH02345, IE4771_PD00154; catechol 2,3-dioxygenase: IE4771_CH01305.
2-Methylpropanoyl-CoA <=> 2-Methylprop-2-enoyl-CoA. 2-Methylpropanoyl-CoA + Acceptor <=> 2-Methylprop-2-enoyl-CoA + Reduced acceptor (R02661, EC 1.3.8.1, 1.3.8.7). Catalysed by butyryl-CoA dehydrogenase: IE4771_PE00069; acyl-CoA dehydrogenase: IE4771_CH04379, IE4771_PE00577.
2-Methylprop-2-enoyl-CoA <=> (S)-3-Hydroxyisobutyryl-CoA. 2-Methylprop-2-enoyl-CoA + H2O <=> (S)-3-Hydroxyisobutyryl-CoA (R04224, EC 4.2.1.17). Catalysed by enoyl-CoA hydratase: fadB; 3-hydroxyacyl-CoA dehydrogenase / enoyl-CoA hydratase / 3-hydroxybutyryl-CoA epimerase: fadJ.
(S)-3-Hydroxyisobutyrate <=> (S)-Methylmalonate semialdehyde. (S)-3-Hydroxyisobutyrate + NAD+ <=> (S)-Methylmalonate semialdehyde + NADH + H+ (R05066, EC 1.1.1.31). Catalysed by 3-hydroxyisobutyrate dehydrogenase: IE4771_CH02566, IE4771_PA00122, mmsB (IE4771_PC00228).
(S)-Methylmalonate semialdehyde <=> Propanoyl-CoA. (S)-Methylmalonate semialdehyde + CoA + NAD+ <=> Propanoyl-CoA + CO2 + NADH + H+ (R00935, EC 1.2.1.27). Catalysed by malonate-semialdehyde dehydrogenase (acetylating) / methylmalonate-semialdehyde dehydrogenase: iolA.
(S)-Methylmalonate semialdehyde <=> Methylmalonate. (S)-Methylmalonate semialdehyde + NAD+ + H2O <=> Methylmalonate + NADH + H+ (R03869, EC 1.2.1.3). Catalysed by aldehyde dehydrogenase (NAD+): IE4771_PD00350, IE4771_PD00611.
(S)-Methylmalonate semialdehyde <=> L-3-Aminoisobutanoate. L-Alanine + (S)-Methylmalonate semialdehyde <=> Pyruvate + L-3-Aminoisobutanoate (R04187, EC 2.6.1.18). Catalysed by beta-alanine--pyruvate transaminase: IE4771_CH03349, IE4771_PD00494, IE4771_PD00564.
2-Methylpropanoyl-CoA <=> [Dihydrolipoyllysine-residue (2-methylpropanoyl)transferase] S-(2-methylpropanoyl)dihydrolipoyllysine. 2-Methylpropanoyl-CoA + Enzyme N6-(dihydrolipoyl)lysine <=> CoA + [Dihydrolipoyllysine-residue (2-methylpropanoyl)transferase] S-(2-methylpropanoyl)dihydrolipoyllysine (R02662, EC 2.3.1.168). Catalysed by 2-oxoisovalerate dehydrogenase E2 component (dihydrolipoyl transacylase): bkdB.
Phosphatidylcholine <=> Phosphatidate. Phosphatidylcholine + H2O <=> Phosphatidate + Choline (R01310, EC 3.1.4.4). Catalysed by phospholipase D1/2: IE4771_PD00250.
D-Phenylalanine <=> Phenylpyruvate. D-Phenylalanine + H2O + Quinone <=> Phenylpyruvate + Ammonia + Hydroquinone (R01374, EC 1.4.5.1). Catalysed by D-amino-acid dehydrogenase: dadA (IE4771_PD00496).
Phenylpyruvate <=> 2-Hydroxyphenylacetate. Phenylpyruvate + Oxygen <=> 2-Hydroxyphenylacetate + CO2 (R01372, EC 1.13.11.27). Catalysed by 4-hydroxyphenylpyruvate dioxygenase: IE4771_CH01817.
D-Phenylalanine <=> Phenylpyruvate. D-Phenylalanine + 2-Oxoglutarate <=> Phenylpyruvate + D-Glutamate (R01582, EC 2.6.1.21). Catalysed by D-alanine transaminase: dat.
2-Phenylacetamide <=> Phenylacetic acid. 2-Phenylacetamide + H2O <=> Phenylacetic acid + Ammonia (R02540, EC 3.5.1.4). Catalysed by amidase: IE4771_PC00312, IE4771_PE00448, IE4771_PE00473.
Benzene-1,2,4-triol <=> 2-Maleylacetate. Benzene-1,2,4-triol + Oxygen <=> 2-Maleylacetate (R03891, EC 1.13.11.37). Catalysed by hydroxyquinol 1,2-dioxygenase: IE4771_PD00120.
Benzene-1,2,4-triol <=> 3-Hydroxy-cis,cis-muconate. Benzene-1,2,4-triol + Oxygen <=> 3-Hydroxy-cis,cis-muconate (R04061, EC 1.13.11.37). Catalysed by hydroxyquinol 1,2-dioxygenase: IE4771_PD00120.
3-Fumarylpyruvate <=> Fumarate + Pyruvate. 3-Fumarylpyruvate + H2O <=> Fumarate + Pyruvate (R01085, EC 3.7.1.20). Catalysed by fumarylpyruvate hydrolase: IE4771_CH02863.
L-Phenylalanine <=> N-Acetyl-L-phenylalanine. Acetyl-CoA + L-Phenylalanine <=> CoA + N-Acetyl-L-phenylalanine (R00693, EC 2.3.1.53). Catalysed by L-phenylalanine/L-methionine N-acetyltransferase: IE4771_CH03095.
L-Phenylalanine <=> 2-Phenylacetamide. L-Phenylalanine + Oxygen <=> 2-Phenylacetamide + CO2 (R00698, EC 1.11.1.21). Catalysed by catalase-peroxidase: katG (IE4771_PD00005).
L-Phenylalanine <=> L-Tyrosine. Tetrahydrobiopterin + L-Phenylalanine + Oxygen <=> Dihydrobiopterin + L-Tyrosine + H2O (R01795, EC 1.14.16.1). Catalysed by phenylalanine-4-hydroxylase: phhA (IE4771_CH01814).
Mandelonitrile <=> Prunasin. Prunasin + H2O <=> Mandelonitrile + D-Glucose (R02558, EC 3.2.1.21). Catalysed by beta-glucosidase: bglS-1 (IE4771_PA00167), bglS-2 (IE4771_PD00538); beta-glucosidase: IE4771_CH03966.
Prunasin <=> Amygdalin. Prunasin + D-Glucose <=> Amygdalin + H2O (R02985, EC 3.2.1.21). Catalysed by beta-glucosidase: bglS-1, bglS-2; beta-glucosidase: IE4771_CH03966.
Isoquercitrin <=> Rutin. Rutin + H2O <=> Isoquercitrin + beta-L-Rhamnose (R13063, EC 3.2.1.40). Catalysed by alpha-L-rhamnosidase: IE4771_PE00042.
Quercetin <=> Isoquercitrin. Isoquercitrin + H2O <=> Quercetin + beta-D-Glucose (R13065, EC 3.2.1.21). Catalysed by beta-glucosidase: bglS-1, bglS-2; beta-glucosidase: IE4771_CH03966.
Feruloyl-CoA <=> 4-Hydroxy-3-methoxyphenyl-beta-hydroxypropanoyl-CoA. Feruloyl-CoA + H2O <=> 4-Hydroxy-3-methoxyphenyl-beta-hydroxypropanoyl-CoA (R05772, EC 4.1.2.61). Catalysed by feruloyl-CoA hydratase/lyase: IE4771_PD00572.
4-Hydroxy-3-methoxyphenyl-beta-hydroxypropanoyl-CoA <=> 4-Hydroxy-3-methoxy-benzaldehyde. 4-Hydroxy-3-methoxyphenyl-beta-hydroxypropanoyl-CoA <=> 4-Hydroxy-3-methoxy-benzaldehyde + Acetyl-CoA (R05773, EC 4.1.2.61). Catalysed by feruloyl-CoA hydratase/lyase: IE4771_PD00572.
4-Coumaryl alcohol <=> p-Hydroxyphenyl lignin (R04007, EC 1.11.1.21). Catalysed by catalase-peroxidase: katG.
Coniferyl alcohol <=> Guaiacyl lignin (R02596, EC 1.11.1.21). Catalysed by catalase-peroxidase: katG.
Sinapyl alcohol <=> Syringyl lignin (R03919, EC 1.11.1.21). Catalysed by catalase-peroxidase: katG.
Itaconate <=> Itaconyl-CoA. ATP + Itaconate + CoA <=> ADP + Orthophosphate + Itaconyl-CoA (R02404, EC 6.2.1.5). Catalysed by succinyl-CoA synthetase alpha subunit: sucD; succinyl-CoA synthetase beta subunit: sucC.
Glycerone phosphate <=> Methylglyoxal. Glycerone phosphate <=> Methylglyoxal + Orthophosphate (R01016, EC 4.2.3.3). Catalysed by methylglyoxal synthase: mgsA (IE4771_CH00193).
2-Deoxy-5-keto-D-gluconic acid 6-phosphate <=> 2-Deoxy-5-keto-D-gluconic acid. 2-Deoxy-5-keto-D-gluconic acid + ATP <=> 2-Deoxy-5-keto-D-gluconic acid 6-phosphate + ADP (R05661, EC 2.7.1.92). Catalysed by 5-dehydro-2-deoxygluconokinase: IE4771_CH01432.
D-Fructose 6-phosphate <=> D-Fructose 1,6-bisphosphate. Diphosphate + D-Fructose 6-phosphate <=> Orthophosphate + D-Fructose 1,6-bisphosphate (R00764, EC 2.7.1.90). Catalysed by diphosphate-dependent phosphofructokinase: IE4771_CH03126.
D-Ribulose 5-phosphate <=> D-Ribulose. ATP + D-Ribulose <=> ADP + D-Ribulose 5-phosphate (R01526, EC 2.7.1.16, 2.7.1.47). Catalysed by L-ribulokinase: IE4771_PA00119; D-ribulokinase: IE4771_CH02917, IE4771_CH04004.
D-Ribulose <=> Ribitol. Ribitol + NAD+ <=> D-Ribulose + NADH + H+ (R01895, EC 1.1.1.56). Catalysed by ribitol 2-dehydrogenase: rbtD-1 (IE4771_PC00124), rbtD-2 (IE4771_PD00006), rbtD-3 (IE4771_PE00693).
GTP <=> GMP. GTP + H2O <=> GMP + Diphosphate (R00426, EC 3.6.1.9). Catalysed by nucleoside triphosphate diphosphatase: mazG.
GTP <=> Guanosine 3'-diphosphate 5'-triphosphate. ATP + GTP <=> AMP + Guanosine 3'-diphosphate 5'-triphosphate (R00429, EC 2.7.6.5). Catalysed by GTP diphosphokinase / guanosine-3',5'-bis(diphosphate) 3'-diphosphatase: rsh (IE4771_CH01444).
Guanosine 3'-diphosphate 5'-triphosphate <=> Guanosine 3',5'-bis(diphosphate). Guanosine 3'-diphosphate 5'-triphosphate + H2O <=> Guanosine 3',5'-bis(diphosphate) + Orthophosphate (R03409, EC 3.6.1.11, 3.6.1.40). Catalysed by exopolyphosphatase / guanosine-5'-triphosphate,3'-diphosphate pyrophosphatase: IE4771_CH00823, IE4771_CH01545.
Guanosine 3',5'-bis(diphosphate) <=> GDP. Guanosine 3',5'-bis(diphosphate) + H2O <=> GDP + Diphosphate (R00336, EC 3.1.7.2). Catalysed by GTP diphosphokinase / guanosine-3',5'-bis(diphosphate) 3'-diphosphatase: rsh.
GDP <=> GTP. GTP + Pyruvate <=> GDP + Phosphoenolpyruvate (R00430, EC 2.7.1.40). Catalysed by pyruvate kinase: IE4771_CH03854.
GTP <=> 3',5'-Cyclic GMP. GTP <=> 3',5'-Cyclic GMP + Diphosphate (R00434, EC 4.6.1.1). Catalysed by adenylate cyclase: cya-2 (IE4771_CH01146), cya-3 (IE4771_CH01149), IE4771_CH01267, cya-4 (IE4771_CH01547), IE4771_CH02237, IE4771_CH02282, IE4771_CH02631, IE4771_CH02693, IE4771_CH02844, IE4771_CH02858, IE4771_CH03071, IE4771_CH03223, IE4771_CH03903, IE4771_CH03924, IE4771_CH03926, IE4771_CH04028, IE4771_CH04041, cya-5 (IE4771_PA00038), IE4771_PB00056, IE4771_PC00040, IE4771_PC00046, IE4771_PC00050, IE4771_PC00187, IE4771_PE00191, IE4771_PE00237.
Guanine <=> GMP. GMP + Diphosphate <=> Guanine + 5-Phospho-alpha-D-ribose 1-diphosphate (R01229, EC 2.4.2.22, 2.4.2.8). Catalysed by hypoxanthine phosphoribosyltransferase: hpt (IE4771_CH04116); xanthine phosphoribosyltransferase: gpt (IE4771_CH01837).
Xanthine <=> Xanthosine 5'-phosphate. Xanthosine 5'-phosphate + Diphosphate <=> Xanthine + 5-Phospho-alpha-D-ribose 1-diphosphate (R02142, EC 2.4.2.22, 2.4.2.8). Catalysed by hypoxanthine phosphoribosyltransferase: hpt; xanthine phosphoribosyltransferase: gpt.
Xanthosine 5'-phosphate <=> Xanthosine. Xanthosine 5'-phosphate + H2O <=> Xanthosine + Orthophosphate (R02719, EC 3.1.3.5). Catalysed by 5'/3'-nucleotidase: surE; 5'-nucleotidase / UDP-sugar diphosphatase: IE4771_CH03869.
Xanthosine <=> Xanthine. Xanthosine + Orthophosphate <=> Xanthine + alpha-D-Ribose 1-phosphate (R02297, EC 2.4.2.1). Catalysed by purine-nucleoside phosphorylase: deoD.
dGTP <=> dGMP. dGTP + H2O <=> dGMP + Diphosphate (R01855, EC 3.6.1.-). Catalysed by XTP/dITP diphosphohydrolase: IE4771_CH00398.
dGTP <=> Deoxyguanosine. dGTP + H2O <=> Deoxyguanosine + Triphosphate (R01856, EC 3.1.5.1). Catalysed by dGTPase: IE4771_CH01901.
Deoxyguanosine <=> dGMP. dGMP + H2O <=> Deoxyguanosine + Orthophosphate (R01968, EC 3.1.3.5, 3.1.3.89). Catalysed by 5'/3'-nucleotidase: surE; 5'-nucleotidase: IE4771_CH01463; 5'-nucleotidase / UDP-sugar diphosphatase: IE4771_CH03869.
Deoxyguanosine <=> Guanine. Deoxyguanosine + Orthophosphate <=> Guanine + 2-Deoxy-D-ribose 1-phosphate (R01969, EC 2.4.2.1). Catalysed by purine-nucleoside phosphorylase: deoD.
Dihydrofolate <=> Folate. Dihydrofolate + NAD+ <=> Folate + NADH + H+ (R02235, EC 1.5.1.3). Catalysed by dihydrofolate reductase: folA.
Folate <=> Tetrahydrofolate. Tetrahydrofolate + 2 NAD+ <=> Folate + 2 NADH + 2 H+ (R00937, EC 1.5.1.3). Catalysed by dihydrofolate reductase: folA.
Tetrahydrofolate <=> 10-Formyltetrahydrofolate. 10-Formyltetrahydrofolate + H2O <=> Formate + Tetrahydrofolate (R00944, EC 3.5.1.10). Catalysed by formyltetrahydrofolate deformylase: purU-1 (IE4771_CH00247), purU-2 (IE4771_CH02106), purU-3 (IE4771_PC00382).
Folinic acid <=> 5,10-Methenyltetrahydrofolate. ATP + Folinic acid + H+ <=> ADP + Orthophosphate + 5,10-Methenyltetrahydrofolate (R02301, EC 6.3.3.2). Catalysed by 5-formyltetrahydrofolate cyclo-ligase: IE4771_CH03761.
Tetrahydrofolate <=> 10-Formyltetrahydrofolate. L-Methionyl-tRNA + 10-Formyltetrahydrofolate <=> Tetrahydrofolate + N-Formylmethionyl-tRNA (R03940, EC 2.1.2.9). Catalysed by methionyl-tRNA formyltransferase: fmt (IE4771_CH00454).
Tetrahydrofolate <=> 5,10-Methenyltetrahydrofolate. 5'-Phosphoribosylglycinamide + 5,10-Methenyltetrahydrofolate + H2O <=> 5'-Phosphoribosyl-N-formylglycinamide + Tetrahydrofolate (R04326, EC 2.1.2.2). Catalysed by phosphoribosylglycinamide formyltransferase 1: purN.
Folate <=> Tetrahydrofolate. Tetrahydrofolate + 2 NADP+ <=> Folate + 2 NADPH + 2 H+ (R00940, EC 1.5.1.3). Catalysed by dihydrofolate reductase: folA.
Dihydrofolate <=> Folate. Dihydrofolate + NADP+ <=> Folate + NADPH + H+ (R02236, EC 1.5.1.3). Catalysed by dihydrofolate reductase: folA.
L-Methionine <=> Methanethiol. O-Acetyl-L-homoserine + Methanethiol <=> L-Methionine + Acetate (R00651, EC 2.5.1.49). Catalysed by O-acetylhomoserine (thiol)-lyase: IE4771_CH01626.
Thiosulfate <=> Sulfite. Thiosulfate + Cyanide ion <=> Sulfite + Thiocyanate (R01931, EC 2.8.1.1). Catalysed by thiosulfate/3-mercaptopyruvate sulfurtransferase: sseA.
AMP <=> Adenine. AMP + H2O <=> Adenine + D-Ribose 5-phosphate (R00182, EC 3.2.2.4). Catalysed by AMP nucleosidase: amn (IE4771_CH01418).
Adenosine <=> Adenine. Adenosine + Orthophosphate <=> Adenine + alpha-D-Ribose 1-phosphate (R01561, EC 2.4.2.1). Catalysed by purine-nucleoside phosphorylase: deoD; purine-nucleoside/S-methyl-5'-thioadenosine phosphorylase / adenosine deaminase: IE4771_CH03277.
AMP <=> Adenine. AMP + Diphosphate <=> Adenine + 5-Phospho-alpha-D-ribose 1-diphosphate (R00190, EC 2.4.2.7). Catalysed by adenine phosphoribosyltransferase: apt (IE4771_CH03292).
ATP <=> AMP. ATP + H2O <=> AMP + Diphosphate (R00087, EC 3.6.1.9). Catalysed by nucleoside triphosphate diphosphatase: mazG.
ATP <=> 3',5'-Cyclic AMP. ATP <=> 3',5'-Cyclic AMP + Diphosphate (R00089, EC 4.6.1.1). Catalysed by adenylate cyclase: cya-2, cya-3, IE4771_CH01267, cya-4, IE4771_CH02237, IE4771_CH02282, IE4771_CH02631, IE4771_CH02693, IE4771_CH02844, IE4771_CH02858, IE4771_CH03071, IE4771_CH03223, IE4771_CH03903, IE4771_CH03924, IE4771_CH03926, IE4771_CH04028, IE4771_CH04041, cya-5, IE4771_PB00056, IE4771_PC00040, IE4771_PC00046, IE4771_PC00050, IE4771_PC00187, IE4771_PE00191, IE4771_PE00237.
dATP <=> dADP. dATP + Pyruvate <=> dADP + Phosphoenolpyruvate (R01138, EC 2.7.1.40). Catalysed by pyruvate kinase: IE4771_CH03854.
dADP <=> dAMP. ATP + dAMP <=> ADP + dADP (R01547, EC 2.7.4.3). Catalysed by adenylate kinase: adk-1, adk-2, IE4771_PB00022.
dAMP <=> Deoxyadenosine. dAMP + H2O <=> Deoxyadenosine + Orthophosphate (R02088, EC 3.1.3.5, 3.1.3.89). Catalysed by 5'/3'-nucleotidase: surE; 5'-nucleotidase: IE4771_CH01463; 5'-nucleotidase / UDP-sugar diphosphatase: IE4771_CH03869.
Deoxyadenosine <=> Deoxyinosine. Deoxyadenosine + H2O <=> Deoxyinosine + Ammonia (R02556, EC 3.5.4.4). Catalysed by adenosine deaminase: IE4771_CH00221.
Deoxyadenosine <=> Adenine. Deoxyadenosine + Orthophosphate <=> Adenine + 2-Deoxy-D-ribose 1-phosphate (R02557, EC 2.4.2.1). Catalysed by purine-nucleoside phosphorylase: deoD.
Methanesulfonic acid <=> Sulfite. Methanesulfonic acid + Reduced FMN + Oxygen <=> FMN + Sulfite + H2O + Formaldehyde (R10206, EC 1.14.14.34, 1.14.14.5). Catalysed by FMN reductase: IE4771_PA00150, msuE-1 (IE4771_PB00334), msuE-2 (IE4771_PE00011), msuE-3 (IE4771_PE00152); alkanesulfonate monooxygenase: ssuD-1 (IE4771_PC00122), ssuD-2 (IE4771_PE00147), IE4771_PE00154.
L-Methionine <=> Methanethiol. L-Methionine + H2O <=> Methanethiol + Ammonia + 2-Oxobutanoate (R00654, EC 4.4.1.11). Catalysed by methionine-gamma-lyase: mdeA (IE4771_PD00026).
Cob(II)yrinate a,c diamide <=> Cob(I)yrinate a,c diamide. 2 Cob(II)yrinate a,c diamide + Reduced FMN <=> 2 Cob(I)yrinate a,c diamide + FMN + 2 H+ (R05218, EC 1.16.8.-). Catalysed by cob(II)yrinic acid a,c-diamide reductase: IE4771_CH02409.
Cob(I)yrinate a,c diamide <=> Adenosyl cobyrinate a,c diamide. Cob(I)yrinate a,c diamide + ATP <=> Adenosyl cobyrinate a,c diamide + Triphosphate (R05220, EC 2.5.1.17). Catalysed by cob(I)alamin adenosyltransferase: IE4771_CH04104; cob(I)alamin adenosyltransferase: cobO.
1-(5'-Phosphoribosyl)-5-amino-4-imidazolecarboxamide <=> 5-Amino-4-imidazolecarboxyamide. 1-(5'-Phosphoribosyl)-5-amino-4-imidazolecarboxamide + Diphosphate <=> 5-Amino-4-imidazolecarboxyamide + 5-Phospho-alpha-D-ribose 1-diphosphate (R04378, EC 2.4.2.7). Catalysed by adenine phosphoribosyltransferase: apt.
Hypoxanthine <=> Adenine. Adenine + H2O <=> Hypoxanthine + Ammonia (R01244, EC 3.5.4.2). Catalysed by adenine deaminase: ade-1 (IE4771_CH03353), ade-2 (IE4771_CH03694).
Hypoxanthine <=> Deoxyinosine. Deoxyinosine + Orthophosphate <=> Hypoxanthine + 2-Deoxy-D-ribose 1-phosphate (R02748, EC 2.4.2.1). Catalysed by purine-nucleoside phosphorylase: deoD.
IMP <=> Hypoxanthine. IMP + Diphosphate <=> Hypoxanthine + 5-Phospho-alpha-D-ribose 1-diphosphate (R01132, EC 2.4.2.8). Catalysed by hypoxanthine phosphoribosyltransferase: hpt.
Dimethylallyl diphosphate <=> tRNA containing 6-isopentenyladenosine. Dimethylallyl diphosphate + tRNA adenine <=> Diphosphate + tRNA containing 6-isopentenyladenosine (R01122, EC 2.5.1.75). Catalysed by tRNA dimethylallyltransferase: miaA (IE4771_CH02961).
3-Methyl-2-oxobutanoic acid <=> [Dihydrolipoyllysine-residue (2-methylpropanoyl)transferase] S-(2-methylpropanoyl)dihydrolipoyllysine. 3-Methyl-2-oxobutanoic acid + Enzyme N6-(lipoyl)lysine <=> [Dihydrolipoyllysine-residue (2-methylpropanoyl)transferase] S-(2-methylpropanoyl)dihydrolipoyllysine + CO2 (R01701, EC 1.2.4.4). Catalysed by 2-oxoisovalerate dehydrogenase E1 component subunit alpha: bkdA1; 2-oxoisovalerate dehydrogenase E1 component subunit beta: bkdA2.
